Propanoate metabolism in Veillonella parvula
Subsystem of 29466.0 (lanl/friendlyNets), a genome-scale metabolic model of Veillonella parvula. It holds 4 reactions and 5 genes.
The model file names no subsystems; reactions are grouped by the subsystem or pathway that their identifiers have in BiGG, VMH, KEGG or MetaCyc, so a group may be only a fragment of its pathway.

reaction | equation | compartment | EC | gene rule | PMID
rxn04794_c0: propanoyl-CoA:formate C-propanoyltransferase | CoA + 2-Oxobutyrate ⇌ Propionyl-CoA + Formate | cytosol | 2.3.1.-, 2.3.1.54 | grcA3 [WP_004693956.1] or WP_077708040.1 | -
rxn00670_c0: propanoyl-CoA:phosphate propanoyltransferase | Phosphate + Propionyl-CoA ⇌ Propionyl phosphate + CoA | cytosol | 2.3.1.-, 2.3.1.222, 2.3.1.8 | WP_077707779.1 | -
rxn01615_c0: Propane-1,2-diol:NAD+ oxidoreductase | 1,2-Propanediol + NAD ⇌ NADH + H+ + L-Lactaldehyde | cytosol | 1.1.1.77 | WP_077707815.1 | -
rxn01710_c0: Propane-1,3-diol:NAD+ 1-oxidoreductase | Propanal + NADH + H+ ⇌ Optal + NAD | cytosol | 1.1.1.1, 1.1.1.202 | WP_077707692.1 | -

Genes: grcA3, WP_077708040.1, WP_077707779.1, WP_077707815.1, WP_077707692.1